Terpenoid backbone biosynthesis - Helicobacter pylori HPAG1
KEGG pathway hpa00900
Organism: Helicobacter pylori HPAG1 (Prokaryotes > Bacteria > Campylobacterota > Helicobacter)
The steps and any description are KEGG's general ones. This genome's genes are matched to them by orthology.
Class: Metabolism > Metabolism of terpenoids and polyketides

Terpenoids, also known as isoprenoids, are a large class of natural products consisting of isoprene (C5) units. There are two biosynthetic pathways, the mevalonate pathway and the non-mevalonate pathway or the MEP/DOXP pathway, for the terpenoid building blocks: isopentenyl diphosphate (IPP) and dimethylallyl diphosphate (DMAPP). The action of prenyltransferases then generates higher-order building blocks: geranyl diphosphate (GPP), farsenyl diphosphate (FPP), and geranylgeranyl diphosphate (GGPP), which are the precursors of monoterpenoids (C10), sesquiterpenoids (C15), and diterpenoids (C20), respectively. Condensation of these building blocks gives rise to the precursors of sterols (C30) and carotenoids (C40). The MEP/DOXP pathway is absent in higher animals and fungi, but in green plants the MEP/DOXP and mevalonate pathways co-exist in separate cellular compartments. The MEP/DOXP pathway, operating in the plastids, is responsible for the formation of essential oil monoterpenes and linalyl acetate, some sesquiterpenes, diterpenes, and carotenoids and phytol. The mevalonate pathway, operating in the cytosol, gives rise to triterpenes, sterols, and most sesquiterpenes.

C5 isoprenoid biosynthesis, non-mevalonate pathway (module M00096, partly present):
(1) D-Glyceraldehyde 3-phosphate + Pyruvate <=> 1-Deoxy-D-xylulose 5-phosphate. Pyruvate + D-Glyceraldehyde 3-phosphate <=> 1-Deoxy-D-xylulose 5-phosphate + CO2 (R05636, EC 2.2.1.7). Catalysed by 1-deoxy-D-xylulose-5-phosphate synthase: HPAG1_0349.
(2) 1-Deoxy-D-xylulose 5-phosphate => 2-C-Methyl-D-erythritol 4-phosphate. 2-C-Methyl-D-erythritol 4-phosphate + NADP+ <=> 1-Deoxy-D-xylulose 5-phosphate + NADPH + H+ (R05688, EC 1.1.1.267). Catalysed by 1-deoxy-D-xylulose-5-phosphate reductoisomerase: HPAG1_0217.
(3) 2-C-Methyl-D-erythritol 4-phosphate => 4-(Cytidine 5'-diphospho)-2-C-methyl-D-erythritol. 2-C-Methyl-D-erythritol 4-phosphate + CTP <=> 4-(Cytidine 5'-diphospho)-2-C-methyl-D-erythritol + Diphosphate (R05633, EC 2.7.7.60). Catalysed by 2-C-methyl-D-erythritol 4-phosphate cytidylyltransferase / 2-C-methyl-D-erythritol 2,4-cyclodiphosphate synthase: HPAG1_0427.
(4) 4-(Cytidine 5'-diphospho)-2-C-methyl-D-erythritol => 2-Phospho-4-(cytidine 5'-diphospho)-2-C-methyl-D-erythritol. 4-(Cytidine 5'-diphospho)-2-C-methyl-D-erythritol + ATP <=> 2-Phospho-4-(cytidine 5'-diphospho)-2-C-methyl-D-erythritol + ADP (R05634, EC 2.7.1.148). Catalysed by 4-diphosphocytidyl-2-C-methyl-D-erythritol kinase: HPAG1_1369.
(5) 2-Phospho-4-(cytidine 5'-diphospho)-2-C-methyl-D-erythritol => 2-C-Methyl-D-erythritol 2,4-cyclodiphosphate. 2-Phospho-4-(cytidine 5'-diphospho)-2-C-methyl-D-erythritol <=> 2-C-Methyl-D-erythritol 2,4-cyclodiphosphate + CMP (R05637, EC 4.6.1.12). Catalysed by 2-C-methyl-D-erythritol 4-phosphate cytidylyltransferase / 2-C-methyl-D-erythritol 2,4-cyclodiphosphate synthase: HPAG1_0427.
(6) 2-C-Methyl-D-erythritol 2,4-cyclodiphosphate => 1-Hydroxy-2-methyl-2-butenyl 4-diphosphate. 2-C-Methyl-D-erythritol 2,4-cyclodiphosphate + 2 Reduced ferredoxin <=> 1-Hydroxy-2-methyl-2-butenyl 4-diphosphate + H2O + 2 Oxidized ferredoxin (R08689, EC 1.17.7.1). Catalysed by (E)-4-hydroxy-3-methylbut-2-enyl-diphosphate synthase: HPAG1_0608. Alternatively: 1-Hydroxy-2-methyl-2-butenyl 4-diphosphate + H2O + Oxidized flavodoxin <=> 2-C-Methyl-D-erythritol 2,4-cyclodiphosphate + Reduced flavodoxin (R10859, EC 1.17.7.3). Catalysed by (E)-4-hydroxy-3-methylbut-2-enyl-diphosphate synthase: HPAG1_0608.
(7) 1-Hydroxy-2-methyl-2-butenyl 4-diphosphate => Isopentenyl diphosphate. 1-Hydroxy-2-methyl-2-butenyl 4-diphosphate + 2 Reduced ferredoxin + 2 H+ <=> Isopentenyl diphosphate + 2 Oxidized ferredoxin + H2O (R05884, EC 1.17.7.4). Catalysed by 4-hydroxy-3-methylbut-2-en-1-yl diphosphate reductase: HPAG1_0992.
(8) Isopentenyl diphosphate <=> Dimethylallyl diphosphate. Reaction R01123. No gene is listed for this step.

C10-C20 isoprenoid biosynthesis, bacteria (module M00364, partly present):
(1) Dimethylallyl diphosphate + Isopentenyl diphosphate => Geranyl diphosphate. Dimethylallyl diphosphate + Isopentenyl diphosphate <=> Diphosphate + Geranyl diphosphate (R01658, EC 2.5.1.1). Catalysed by farnesyl diphosphate synthase: HPAG1_0910.
(2) Geranyl diphosphate + Isopentenyl diphosphate => trans,trans-Farnesyl diphosphate. Geranyl diphosphate + Isopentenyl diphosphate <=> Diphosphate + trans,trans-Farnesyl diphosphate (R02003, EC 2.5.1.10). Catalysed by farnesyl diphosphate synthase: HPAG1_0910.
(3) trans,trans-Farnesyl diphosphate + Isopentenyl diphosphate => Geranylgeranyl diphosphate. Reaction R02061. No gene is listed for this step.

Further reactions:
- Acetyl-CoA <=> Acetoacetyl-CoA. 2 Acetyl-CoA <=> CoA + Acetoacetyl-CoA (R00238, EC 2.3.1.9). Catalysed by acetyl-CoA C-acetyltransferase: HPAG1_0675.
- trans-Anhydromevalonate 5-phosphate => Isopentenyl phosphate. trans-Anhydromevalonate 5-phosphate <=> Isopentenyl phosphate + CO2 (R12895, EC 4.1.1.126). Catalysed by flavin prenyltransferase: HPAG1_1437.
- 1-Hydroxy-2-methyl-2-butenyl 4-diphosphate => Dimethylallyl diphosphate. Dimethylallyl diphosphate + 2 Oxidized ferredoxin + H2O <=> 1-Hydroxy-2-methyl-2-butenyl 4-diphosphate + 2 Reduced ferredoxin + 2 H+ (R08210, EC 1.17.7.4). Catalysed by 4-hydroxy-3-methylbut-2-en-1-yl diphosphate reductase: HPAG1_0992.
- trans,trans-Farnesyl diphosphate => di-trans,poly-cis-Undecaprenyl diphosphate. trans,trans-Farnesyl diphosphate + 8 Isopentenyl diphosphate <=> di-trans,poly-cis-Undecaprenyl diphosphate + 8 Diphosphate (R06447, EC 2.5.1.31). Catalysed by undecaprenyl diphosphate synthase: HPAG1_1163.
- trans,trans-Farnesyl diphosphate => all-trans-Octaprenyl diphosphate. trans,trans-Farnesyl diphosphate + 5 Isopentenyl diphosphate <=> all-trans-Octaprenyl diphosphate + 5 Diphosphate (R09248, EC 2.5.1.90). Catalysed by octaprenyl-diphosphate synthase: HPAG1_0243.
